Pentose phosphate pathway in Bordetella bronchiseptica (strain ATCC BAA-588 / NCTC 13252 / RB50)
Subsystem of Path2Models BMID000000141577, a genome-scale metabolic model of Bordetella bronchiseptica (strain ATCC BAA-588 / NCTC 13252 / RB50). It holds 18 reactions and 32 genes.
The model assigns no subsystems; reactions are grouped by the KEGG pathway of their KEGG reaction, so a group may be only a fragment of its pathway. Arrows are two-way because the pipeline did not curate directions.

1. D-fructose-1,6-bisphosphate D-glyceraldehyde-3-phosphate-lyase (glycerone-phosphate-forming), EC 4.1.2.13
   D-fructofuranose 1,6-bisphosphate(4-) ⇌ D-glyceraldehyde 3-phosphate + glycerone phosphate  (intracellular)
   Genes: BB1408 or MetaCyc_BB2000_MONOMER or MetaCyc_BB3958_MONOMER or MetaCyc_BB0080_MONOMER or MetaCyc_BB1049_MONOMER or MetaCyc_BB3078_MONOMER or MetaCyc_BB3305_MONOMER or MetaCyc_BB1532_MONOMER or MetaCyc_BB1408_MONOMER

2. Sedoheptulose-7-phosphate:D-glyceraldehyde-3-phosphate glycolaldehyde transferase, EC 2.2.1.1
   sedoheptulose 7-phosphate(2-) + D-glyceraldehyde 3-phosphate ⇌ D-xylulose 5-phosphate(2-) + D-ribose 5-phosphate  (intracellular)
   Genes: BB1380 or MetaCyc_BB1380_MONOMER

3. ATP:D-ribose-5-phosphate diphosphotransferase, EC 2.7.6.1
   H(+) + AMP + 5-phosphoribosyl diphosphate ⇌ ATP + D-ribose 5-phosphate  (intracellular)
   Genes: BB0901 or MetaCyc_BB0901_MONOMER

4. D-ribose-5-phosphate aldose-ketose-isomerase, EC 5.3.1.20, 5.3.1.6
   D-ribulose 5-phosphate(2-) ⇌ D-ribose 5-phosphate  (intracellular)
   Genes: BB3408 or MetaCyc_BB3408_MONOMER

5. D-Ribose 1,5-phosphomutase, EC 5.4.2.2, 5.4.2.7
   alpha-D-ribose 1-phosphate(2-) ⇌ D-ribose 5-phosphate  (intracellular)
   Genes: BB0885

6. D-Ribulose-5-phosphate 3-epimerase, EC 5.1.3.1
   D-xylulose 5-phosphate(2-) ⇌ D-ribulose 5-phosphate(2-)  (intracellular)
   Genes: BB4624 or MetaCyc_BB4624_MONOMER

7. D-Fructose 6-phosphate:D-glyceraldehyde-3-phosphate glycolaldehyde transferase, EC 2.2.1.1
   D-xylulose 5-phosphate(2-) + D-erythrose 4-phosphate(2-) ⇌ D-glyceraldehyde 3-phosphate + beta-D-fructofuranose 6-phosphate(2-)  (intracellular)
   Genes: BB1380 or MetaCyc_BB1380_MONOMER

8. sedoheptulose-7-phosphate:D-glyceraldehyde-3-phosphate glyceronetransferase, EC 2.2.1.2
   D-erythrose 4-phosphate(2-) + beta-D-fructofuranose 6-phosphate(2-) ⇌ sedoheptulose 7-phosphate(2-) + D-glyceraldehyde 3-phosphate  (intracellular)
   Genes: BB1445 or MetaCyc_BB1445_MONOMER

9. D-Fructose-1,6-bisphosphate 1-phosphohydrolase, EC 3.1.3.11
   H2O + D-fructofuranose 1,6-bisphosphate(4-) ⇌ beta-D-fructofuranose 6-phosphate(2-) + phosphate  (intracellular)
   Genes: BB1929 or MetaCyc_BB1929_MONOMER

10. alpha-D-Glucose 6-phosphate ketol-isomerase, EC 5.3.1.9
   beta-D-fructofuranose 6-phosphate(2-) ⇌ alpha-D-glucose 6-phosphate(2-)  (intracellular)
   Genes: BB0884 or BB1801 or MetaCyc_BB0884_MONOMER or MetaCyc_BB1801_MONOMER

11. alpha-D-Glucose 6-phosphate ketol-isomerase, EC 5.1.3.15, 5.3.1.9
   alpha-D-glucose 6-phosphate(2-) ⇌ beta-D-glucose 6-phosphate(2-)  (intracellular)
   Genes: BB0884 or BB1801

12. ATP:D-fructose-6-phosphate 1-phosphotransferase, EC 2.7.1.11
   H(+) + D-fructofuranose 1,6-bisphosphate(4-) + ADP ⇌ ATP + beta-D-fructofuranose 6-phosphate(2-)  (intracellular)
   Genes: BB1929

13. ADP:D-fructose-6-phosphate 1-phosphotransferase, EC 2.7.1.146
   H(+) + AMP + D-fructofuranose 1,6-bisphosphate(4-) ⇌ ADP + beta-D-fructofuranose 6-phosphate(2-)  (intracellular)
   Genes: BB1929

14. D-Glucono-1,5-lactone lactonohydrolase, EC 3.1.1.17
   H2O + D-glucono-1,5-lactone ⇌ H(+) + D-gluconate  (intracellular)
   Genes: BB1048 or MetaCyc_BB1048_MONOMER

15. D-Gluconate:(acceptor) 2-oxidoreductase, EC 1.1.99.3
   H(+) + D-gluconate + FAD ⇌ H(+) + FADH2 + 2-dehydro-D-gluconate  (intracellular)
   Genes: BB1475 or BB1476

16. D-gluconate:NADP+ 2-oxidoreductase, EC 1.1.1.215
   H(+) + 2-dehydro-D-gluconate + NADPH ⇌ D-gluconate + NADP(+)  (intracellular)
   Genes: BB1475 or BB1476

17. ATP:D-Gluconate 6-phosphotransferase, EC 2.7.1.12
   H(+) + 6-phosphonatooxy-D-gluconate + ADP ⇌ ATP + D-gluconate  (intracellular)
   Genes: MetaCyc_BB4442_MONOMER

18. ATP:(R)-glycerate 2-phosphotransferase, EC 2.7.1.165, 2.7.1.31
   H(+) + 2-phospho-D-glycerate + ADP ⇌ D-glycerate + ATP  (intracellular)
   Genes: MetaCyc_BB4099_MONOMER

Genes: BB1408, MetaCyc_BB2000_MONOMER, MetaCyc_BB3958_MONOMER, MetaCyc_BB0080_MONOMER, MetaCyc_BB1049_MONOMER, MetaCyc_BB3078_MONOMER, MetaCyc_BB3305_MONOMER, MetaCyc_BB1532_MONOMER, MetaCyc_BB1408_MONOMER, BB1929, MetaCyc_BB1929_MONOMER, BB0884, BB1801, MetaCyc_BB0884_MONOMER, MetaCyc_BB1801_MONOMER, BB0901, MetaCyc_BB0901_MONOMER, BB1380, MetaCyc_BB1380_MONOMER, BB3408, MetaCyc_BB3408_MONOMER, BB4624, MetaCyc_BB4624_MONOMER, BB1048, MetaCyc_BB1048_MONOMER, BB1475, BB1476, BB1445, MetaCyc_BB1445_MONOMER, BB0885, MetaCyc_BB4442_MONOMER, MetaCyc_BB4099_MONOMER